AGORA2 Salmonella enterica subsp enterica serovar Enteritidis str CDC 2010K 1455: Methionine and cysteine metabolism
Organism: Salmonella enterica subsp enterica serovar Enteritidis str CDC 2010K 1455
20 reactions and 22 genes.

- 5 Methyltetrahydropteroyltri L glutamate + S-Adenosyl-L-homocysteine + H+ ⇌ S-Adenosyl-L-methionine + Tetrahydropteroyltri L glutamate in the cytosol. Methyltransferase (EC 2.1.1.-), encoded by SEEE1455_RS24015.
- S-Adenosyl-L-homocysteine + H2O ⇌ Adenine + S-Ribosyl-L-homocysteine in the cytosol. S-adenosylhomocysteine nucleosidase reversible (EC 3.2.2.9), encoded by SEEE1455_RS25330 and SEEE1455_RS25330.
- S-Ribosyl-L-homocysteine → 4,5-dihydroxy-2,3-pentanedione + L-homocysteine in the cytosol. S-ribosylhomocysteine cleavage enzyme (EC 4.4.1.21), encoded by SEEE1455_RS36585.
- L-homocysteine + L-serine → L-cystathionine + H2O in the cytosol. Cystathionine Beta-Synthase (EC 4.2.1.22), encoded by 886724.3.3760_5.peg or 886724.3.4489_7.peg.
- L-cystathionine + H2O → L-homocysteine + Ammonium + Pyruvate in the cytosol. cystathionine b-lyase (EC 4.4.1.8), encoded by 886724.3.2351_18.peg.
- 5-Methyltetrahydrofolate + L-homocysteine → H+ + L-methionine + 5,6,7,8-Tetrahydrofolate in the cytosol. Methionine Synthase (EC 2.1.1.13), encoded by 886724.3.1627.peg.
- ATP + H2O + L-methionine → S-Adenosyl-L-methionine + phosphate + Diphosphate in the cytosol. Methionine Adenosyltransferase (EC 2.5.1.6), encoded by SEEE1455_RS35225.
- L-Methionine Sulfoxide + Reduced thioredoxin ⇌ H2O + L-methionine + Oxidized thioredoxin in the cytosol. L-methionine-S-oxide reductase, reversible (EC 1.8.4.13, 1.8.4.14), encoded by SEEE1455_RS30520.
- O-Acetyl-L-serine + Reduced thioredoxin + thiosulfate(2-) ⇌ Acetate + L-cysteine + H+ + Sulfite + Oxidized thioredoxin in the cytosol. cysteine synthase (Thiosulfate) (EC 2.5.1.47), encoded by SEEE1455_RS41365.
- L-cysteine + H2O → Hydrogen sulfide + Ammonium + Pyruvate in the cytosol. Cysteine Desulfhydrase (EC 4.4.1.1), encoded by SEEE1455_RS34875.
- O-Acetyl-L-serine + Hydrogen sulfide → Acetate + L-cysteine + H+ in the cytosol. cysteine synthase (EC 2.5.1.47), encoded by 886724.3.3760_5.peg or 886724.3.4489_7.peg.
- O-Acetyl-L-homoserine + L-cysteine → Acetate + L-cystathionine + H+ in the cytosol. O-Acetyl-L-homoserine succinate-lyase (adding cysteine) (EC 2.5.1.48), encoded by 886724.3.4108.peg.
- L-cysteine + O-Succinyl-L-homoserine ⇌ L-cystathionine + H+ + Succinate in the cytosol. O-succinylhomoserine lyase reversible (EC 4.2.99.9), encoded by SEEE1455_RS43030.
- H2O + O-Succinyl-L-homoserine ⇌ 2-Oxobutanoate + H+ + Ammonium + Succinate in the cytosol. O-succinylhomoserine lyase (elimination), reversible (EC 4.2.99.9), encoded by SEEE1455_RS43030.
- 5 Methyltetrahydropteroyltri L glutamate + L-homocysteine → L-methionine + Tetrahydropteroyltri L glutamate in the cytosol. 5 methyltetrahydropteroyltriglutamate homocysteine S methyltransferase (EC 2.1.1.14), encoded by 886724.3.24_18.peg.
- L-homoserine + Succinyl-CoA → CoA + O-Succinyl-L-homoserine in the cytosol. homoserine O-succinyltransferase (EC 2.3.1.46), encoded by 886724.3.1635.peg.
- Phosphoadenosine phosphosulfate + Reduced thioredoxin → 2 H+ + adenosine 3,5-bismonophosphate(4-) + Sulfite + Oxidized thioredoxin in the cytosol. RE3009C, encoded by SEEE1455_RS35975 and unknown gene.
- Acetyl-CoA + L-serine → O-Acetyl-L-serine + CoA in the cytosol. Serine acetyltransferase (EC 2.3.1.30), encoded by 886724.3.3042_1.peg.
- 2-keto-4-methylthiobutyrate + L-glutamate → 2-Oxoglutarate + L-methionine in the cytosol. 2-keto-4-methylthiobutyrate transamination (EC 2.6.1.5, 2.6.1.57), encoded by SEEE1455_RS44130.
- L-serine → Ammonium + Pyruvate in the cytosol. L-Serine Ammonia-Lyase Ec:4.3.1.17, encoded by (SEEE1455_RS38310 or SEEE1455_RS33400 or SEEE1455_RS35825 or SEEE1455_RS34480) and (SEEE1455_RS34480 or SEEE1455_RS35825 or SEEE1455_RS33400 or SEEE1455_RS38310).

Genes: SEEE1455_RS24015, SEEE1455_RS25330, SEEE1455_RS34875, 886724.3.3760_5.peg, 886724.3.4489_7.peg, SEEE1455_RS41365, 886724.3.2351_18.peg, 886724.3.1635.peg, SEEE1455_RS35225, 886724.3.4108.peg, 886724.3.1627.peg, SEEE1455_RS30520, 886724.3.24_18.peg, SEEE1455_RS35975, SEEE1455_RS36585, 886724.3.3042_1.peg, SEEE1455_RS43030, SEEE1455_RS44130, SEEE1455_RS38310, SEEE1455_RS33400, SEEE1455_RS35825, SEEE1455_RS34480